Alanine, aspartate and glutamate metabolism in Bacteroides cellulosilyticus
Subsystem of 246787.0 (lanl/friendlyNets), a genome-scale metabolic model of Bacteroides cellulosilyticus. It holds 19 reactions and 35 genes.
The model file names no subsystems; reactions are grouped by the subsystem or pathway that their identifiers have in BiGG, VMH, KEGG or MetaCyc, so a group may be only a fragment of its pathway.

- H2O + 2 ATP + CO2 + NH3 -> 2 ADP + Phosphate + 3 H+ + Carbamoylphosphate in the cytosol. Carbon-dioxide:ammonia ligase (ADP-forming,carbamate-phosphorylating) (EC 6.3.4.16, 6.3.4.16-), encoded by QUT91077.1.
- O2 + H2O + L-Aspartate -> NH3 + H2O2 + Oxaloacetate in the cytosol. L-Aspartic acid:oxygen oxidoreductase (deaminating) (EC 1.4.3.16, 1.4.3.2), encoded by QUT88901.1.
- 2-Oxoglutarate + L-Aspartate <-> L-Glutamate + Oxaloacetate in the cytosol. L-Aspartate:2-oxoglutarate aminotransferase (EC 2.6.1.1), encoded by QUT89873.1 or QUT89709.1 or QUT89873.1 or QUT93299.1 or QUT91190.1.
- 2-Oxoglutarate + L-Alanine <-> Pyruvate + L-Glutamate in the cytosol. L-Alanine:2-oxoglutarate aminotransferase (EC 2.6.1.2), encoded by QUT91879.1.
- H2O + NAD + L-Alanine <-> NADH + NH3 + Pyruvate + H+ in the cytosol. L-Alanine:NAD+ oxidoreductase (deaminating) (EC 1.4.1.1), encoded by QUT91921.1.
- L-Glutamine + D-fructose-6-phosphate <-> D-Glucosamine phosphate + L-Glutamate in the cytosol. L-glutamine:D-fructose-6-phosphate isomerase (deaminating) (EC 2.6.1.16), encoded by QUT91790.1 or QUT92528.1.
- H2O + NAD + L-Glutamate <-> NADH + NH3 + 2-Oxoglutarate + H+ in the cytosol. L-Glutamate:NAD+ oxidoreductase (deaminating) (EC 1.4.1.2, 1.4.1.3, 1.4.1.4), encoded by QUT90223.1 or QUT90247.1.
- H2O + NADP + L-Glutamate <-> NADPH + NH3 + 2-Oxoglutarate + H+ in the cytosol. L-Glutamate:NADP+ oxidoreductase (deaminating) (EC 1.4.1.3, 1.4.1.4), encoded by QUT90247.1 or QUT91792.1 or QUT89419.1 or QUT89505.1 or QUT91791.1 or QUT88239.1 or QUT91227.1.
- NADP + 2 L-Glutamate <-> NADPH + 2-Oxoglutarate + L-Glutamine + H+ in the cytosol. L-Glutamate:NADP+ oxidoreductase (transaminating) (EC 1.4.1.13), encoded by QUT91792.1 and (QUT89419.1 or QUT89505.1 or QUT91791.1 or QUT88239.1 or QUT91227.1).
- L-Glutamine + H2O + ATP + L-Aspartate -> L-Asparagine + PPi + AMP + L-Glutamate + 2 H+ in the cytosol. L-aspartate:L-glutamine amido-ligase (AMP-forming) (EC 6.3.5.4), encoded by QUT91793.1.
- ATP + NH3 + L-Glutamate -> ADP + Phosphate + L-Glutamine + H+ in the cytosol. L-Glutamate:ammonia ligase (ADP-forming) (EC 6.3.1.2), encoded by QUT92299.1 or QUT91808.1 or QUT92864.1.
- H2O + L-Glutamine -> NH3 + L-Glutamate in the cytosol. L-Glutamine amidohydrolase (EC 3.5.1.2, 3.5.1.38, 6.3.5.4), encoded by QUT90355.1 or QUT91924.1 or QUT91787.1 or QUT89756.1 or QUT91788.1 or QUT90772.1.
- L-Glutamate + H+ -> GABA + CO2 in the cytosol. L-glutamate 1-carboxy-lyase (4-aminobutanoate-forming) (EC 4.1.1.15), encoded by QUT91923.1.
- L-Glutamine + 6-O-phosphonato-beta-D-fructofuranose -> L-Glutamate + D-Glucosamine phosphate in the cytosol. L-glutamine:D-fructose-6-phosphate isomerase (deaminating) (EC 2.6.1.16), no gene assigned.
- H2O + L-Asparagine -> NH3 + L-Aspartate in the cytosol. L-Asparagine amidohydrolase (EC 3.5.1.1, 3.5.1.38), encoded by QUT91818.1 or QUT88188.1.
- ATP + NH3 + L-Aspartate -> PPi + AMP + 2 H+ + L-Asparagine in the cytosol. L-Aspartate:ammonia ligase (AMP-forming) (EC 6.3.1.1, 6.3.5.4), encoded by QUT90030.1.
- L-Aspartate + H+ -> CO2 + L-Alanine in the cytosol. L-aspartate 4-carboxy-lyase (L-alanine-forming) (EC 4.1.1.12), encoded by QUT90553.1.
- Citrulline + ATP + L-Aspartate -> PPi + AMP + 2 H+ + L-Argininosuccinate in the cytosol. L-Citrulline:L-aspartate ligase (AMP-forming) (EC 6.3.4.5), encoded by QUT89596.1.
- L-Argininosuccinate <-> L-Arginine + Fumarate in the cytosol. 2-(Nomega-L-arginino)succinate arginine-lyase (fumarate-forming) (EC 4.3.2.1), encoded by QUT89576.1.